Phenylalanine metabolism in Salmonella enterica subsp enterica serovar Agona str 46 E 09
Subsystem of AGORA2 Salmonella enterica subsp enterica serovar Agona str 46 E 09, a genome-scale metabolic model of Salmonella enterica subsp enterica serovar Agona str 46 E 09, version 2.01. It holds 19 reactions and 30 genes.

- D-Erythrose 4-phosphate + Water + Phosphoenolpyruvate → 2-Dehydro-3-deoxy-D-arabino-heptonate 7-phosphate + hydrogenphosphate in the cytosol. 3-deoxy-D-arabino-heptulosonate 7-phosphate synthetase (EC 4.1.2.15), encoded by (SA46_RS24325 or SA46_RS08035 or SA46_RS11985) and unknown genes.
- 2-Dehydro-3-deoxy-D-arabino-heptonate 7-phosphate → 3-Dehydroquinate + hydrogenphosphate in the cytosol. 3-dehydroquinate synthase (EC 4.2.3.4), encoded by WP_000439824.1 or SA46_RS28105.
- 3-Dehydroquinate → 3-Dehydroshikimate + Water in the cytosol. 3-dehydroquinate dehydratase, irreversible (EC 4.2.1.10), encoded by SA46_RS08090.
- 3-Dehydroshikimate + proton + Nicotinamide adenine dinucleotide phosphate - reduced ⇌ Nicotinamide adenine dinucleotide phosphate + Shikimate in the cytosol. shikimate dehydrogenase (EC 1.1.1.25), encoded by SA46_RS21715 or SA46_RS08095 or WP_000166709.1 or SA46_RS20300 or WP_000451196.1 or WP_000383488.1.
- Nicotinamide adenine dinucleotide + Shikimate ⇌ 3-Dehydroshikimate + proton + Nicotinamide adenine dinucleotide - reduced in the cytosol. shikimate:NAD+ 3-oxidoreductase, encoded by WP_000383488.1.
- ATP + Shikimate → ADP + proton + Shikimate 5-phosphate in the cytosol. shikimate kinase (EC 2.7.1.71), encoded by 1265623.3.3645_3.peg or 1265623.3.4655_1.peg.
- Phosphoenolpyruvate + Shikimate 5-phosphate ⇌ 5-O-(1-Carboxyvinyl)-3-phosphoshikimate + hydrogenphosphate in the cytosol. 3-phosphoshikimate 1-carboxyvinyltransferase (EC 2.5.1.19), encoded by 1265623.3.1755_6.peg.
- 5-O-(1-Carboxyvinyl)-3-phosphoshikimate → chorismate + hydrogenphosphate in the cytosol. chorismate synthase (EC 4.2.3.5), encoded by 1265623.3.4230.peg.
- chorismate → Prephenate in the cytosol. chorismate mutase (EC 5.4.99.5), encoded by 1265623.3.1111_10_13.peg or 1265623.3.1113_10_23.peg.
- L-Arogenate + 2-Oxoglutarate ⇌ L-glutamate + Prephenate in the cytosol. L-arogenate aminotransferase, encoded by SA46_RS24430 or WP_000581214.1.
- 2-Oxoglutarate + L-phenylalanine ⇌ L-glutamate + keto-phenylpyruvate in the cytosol. Phenylalanine Transaminase (EC 2.6.1.1, 2.6.1.42, 2.6.1.5, 2.6.1.57, 2.6.1.58, 2.6.1.9), encoded by 1265623.3.1465_21.peg or 1265623.3.1775_21.peg or 1265623.3.2088_20.peg or 1265623.3.4375_16.peg.
- L-Arogenate + Oxaloacetate ⇌ L-aspartate + Prephenate in the cytosol. L-arogenate:2-oxoglutarate aminotransferase (EC 2.6.1.57), encoded by 1265623.3.1465_21.peg or 1265623.3.1775_21.peg or 1265623.3.2088_20.peg or 1265623.3.4375_16.peg.
- proton + Prephenate → Carbon dioxide + Water + keto-phenylpyruvate in the cytosol. prephenate dehydratase (EC 4.2.1.51), encoded by 1265623.3.1111_10_13.peg.
- Nicotinamide adenine dinucleotide phosphate + Quinate ⇌ 3-Dehydroquinate + proton + Nicotinamide adenine dinucleotide phosphate - reduced in the cytosol. L-quinate:NADP+ 3-oxidoreductase, encoded by WP_000383488.1.
- Nicotinamide adenine dinucleotide + Quinate ⇌ 3-Dehydroquinate + proton + Nicotinamide adenine dinucleotide - reduced in the cytosol. Quinate:NAD+ 5-oxidoreductase, encoded by WP_000383488.1.
- Water + 2-Hydroxy-6-oxonona-2,4-diene-1,9-dioate → proton + 2-Oxopent-4-enoate + Succinate in the cytosol. 2-hydroxy-6-ketonona-2,4-dienedioic acid hydrolase (EC 3.7.1.-), encoded by SA46_RS16645 or WP_001098923.1.
- Water + 2-hydroxy-6-ketononatrienedioate → Fumarate + proton + 2-Oxopent-4-enoate in the cytosol. 2-hydroxy-6-ketononotrienedioate hydrolase (EC 3.7.1.14), encoded by SA46_RS16645 or WP_001098923.1.
- proton + L-phenylalanine → Carbon dioxide + 2-phenylethanamine in the cytosol. L-Phenylalanine Carboxy-Lyase (EC 4.1.1.28, 4.1.1.53), encoded by WP_024141448.1 or SA46_RS19845.
- L-phenylalanine ⇌ trans-Cinnamate + Ammonium in the cytosol. L-Phenylalanine ammonia-lyase, encoded by WP_001095229.1 or SA46_RS25340.